Biosynthesis of secondary metabolites - Aphidius gifuensis (part 2 of 2)
KEGG pathway agif01110
Organism: Aphidius gifuensis (Eukaryotes > Animals > Insects > Hymenoptera)
Derived from the reference map by orthology, which does not show that the pathway is active here.

[Further reactions]
* Phosphatidate <=> CDP-diacylglycerol. CTP + Phosphatidate <=> Diphosphate + CDP-diacylglycerol (R01799, EC 2.7.7.41). Catalysed by phosphatidate cytidylyltransferase: Cds (122848328).
* Phosphatidylcholine <=> Phosphatidate. Phosphatidylcholine + H2O <=> Phosphatidate + Choline (R01310, EC 3.1.4.4). Catalysed by phospholipase D1/2: Pld; phospholipase D3/4: 122856680.
* Phosphatidate <=> 1-Acyl-sn-glycerol 3-phosphate. Phosphatidate + CoA <=> 1-Acyl-sn-glycerol 3-phosphate + Acyl-CoA (R02241, EC 2.3.1.51). Catalysed by lysocardiolipin and lysophospholipid acyltransferase: 122847332; lysophosphatidic acid acyltransferase / lysophosphatidylinositol acyltransferase: 122861180, 122861181.
* 1,2-Diacyl-sn-glycerol <=> Phosphatidate. ATP + 1,2-Diacyl-sn-glycerol <=> ADP + Phosphatidate (R02240, EC 2.7.1.107). Catalysed by diacylglycerol kinase (ATP): 122852778, 122853153, 122854110, 122854116, Dgkepsilon (122858128), Dgk (122860655).
* Links Triacylglycerol and 1,2-Diacyl-sn-glycerol. Triacylglycerol + CoA <=> 1,2-Diacyl-sn-glycerol + Acyl-CoA (R02251, EC 2.3.1.20). Catalysed by diacylglycerol O-acyltransferase 1: mdy (122860689).
* Phosphatidylcholine <=> (9Z,12Z,15Z)-Octadecatrienoic acid. Phosphatidylcholine + H2O <=> 1-Acyl-sn-glycero-3-phosphocholine + (9Z,12Z,15Z)-Octadecatrienoic acid (R07859, EC 3.1.1.4). Catalysed by secretory phospholipase A2: 122848509, GXIVsPLA2 (122849923), 122850071, 122858750; calcium-independent phospholipase A2: iPLA2-VIA (122858011).
* Phosphatidylethanolamine <=> 1,2-Diacyl-sn-glycerol. Phosphatidylethanolamine + H2O <=> 1,2-Diacyl-sn-glycerol + Ethanolamine phosphate (R02052, EC 3.1.4.62). Catalysed by sphingomyelin synthase / ceramide phosphoethanolamine synthase / phosphatidylethanolamine phospholipase C: 122855376; ceramide phosphoethanolamine synthase / phosphatidylethanolamine phospholipase C: SMSr (122857174).
* Phosphatidylethanolamine <=> 1,2-Diacyl-sn-glycerol. CDP-ethanolamine + 1,2-Diacyl-sn-glycerol <=> CMP + Phosphatidylethanolamine (R02057, EC 2.7.8.1). Catalysed by ethanolaminephosphotransferase: 122860383.
* ADP <=> ATP. ATP + NDP <=> ADP + Nucleoside triphosphate (R00331, EC 2.7.4.6). Catalysed by nucleoside-diphosphate kinase: awd (122856612), 122856615, 122856627, nmdyn-D7 (122860471), nmdyn-D6 (122860578).
* L-Ornithine <=> L-Glutamate 5-semialdehyde. L-Ornithine + 2-Oxoglutarate <=> L-Glutamate 5-semialdehyde + L-Glutamate (R00667, EC 2.6.1.13). Catalysed by ornithine--oxo-acid transaminase: 122850273, 122850274.
* L-Glutamate 5-semialdehyde <=> L-Glutamyl 5-phosphate. L-Glutamate 5-semialdehyde + Orthophosphate + NADP+ <=> L-Glutamyl 5-phosphate + NADPH + H+ (R03313, EC 1.2.1.41). Catalysed by delta-1-pyrroline-5-carboxylate synthetase: P5CS.
* L-Ornithine <=> Putrescine. L-Ornithine <=> Putrescine + CO2 (R00670, EC 4.1.1.17). Catalysed by ornithine decarboxylase: 122851261, 122851283, 122851284, 122851547.
* S-Adenosylmethioninamine + Putrescine <=> Spermidine. S-Adenosylmethioninamine + Putrescine <=> 5'-Methylthioadenosine + Spermidine (R01920, EC 2.5.1.16). Catalysed by spermidine synthase: SpdS (122849825).
* sn-Glycerol 3-phosphate <=> Glycerone phosphate. sn-Glycerol 3-phosphate + NAD+ <=> Glycerone phosphate + NADH + H+ (R00842, EC 1.1.1.8). Catalysed by glycerol-3-phosphate dehydrogenase (NAD+): 122852450.
* sn-Glycerol 3-phosphate <=> Glycerone phosphate. sn-Glycerol 3-phosphate + FAD <=> Glycerone phosphate + FADH2 (R00848, EC 1.1.5.3). Catalysed by glycerol-3-phosphate dehydrogenase: Gpo1 (122855785).
* sn-Glycerol 3-phosphate <=> 1-Acyl-sn-glycerol 3-phosphate. sn-Glycerol 3-phosphate + Acyl-CoA <=> 1-Acyl-sn-glycerol 3-phosphate + CoA (R00851, EC 2.3.1.15). Catalysed by glycerol-3-phosphate O-acyltransferase 1/2: mino (122851610); glycerol-3-phosphate O-acyltransferase 3/4: Gpat4 (122848581).
* D-Ribulose 5-phosphate <=> D-Xylulose 5-phosphate (R01529, EC 5.1.3.1). Catalysed by ribulose-phosphate 3-epimerase: Rpe (122858925).
* 4-Hydroxy-3-polyprenylbenzoate <=> 3,4-Dihydroxy-5-polyprenylbenzoate. 4-Hydroxy-3-polyprenylbenzoate + 2 Reduced [2Fe-2S] ferredoxin + Oxygen + 2 H+ <=> 3,4-Dihydroxy-5-polyprenylbenzoate + 2 Oxidized [2Fe-2S] ferredoxin + H2O (R08770, EC 1.14.15.45). Catalysed by 4-hydroxy-3-polyprenylbenzoate 5-hydroxylase / 2-methoxy-6-polyprenylphenol 4-hydroxylase: Coq6 (122855927).
* 3,4-Dihydroxy-5-polyprenylbenzoate <=> 3-Methoxy-4-hydroxy-5-polyprenylbenzoate. 3,4-Dihydroxy-5-polyprenylbenzoate + S-Adenosyl-L-methionine <=> 3-Methoxy-4-hydroxy-5-polyprenylbenzoate + S-Adenosyl-L-homocysteine (R08771, EC 2.1.1.114). Catalysed by polyprenyldihydroxybenzoate methyltransferase / 3-demethylubiquinol 3-O-methyltransferase: Coq3 (122855046).
* 3-Methoxy-4-hydroxy-5-polyprenylbenzoate <=> 2-Polyprenyl-6-methoxyphenol. 3-Methoxy-4-hydroxy-5-polyprenylbenzoate <=> 2-Polyprenyl-6-methoxyphenol + CO2 (R08772, EC 4.1.1.130). Catalysed by 4-hydroxy-3-methoxy-5-polyprenylbenzoate decarboxylase: 122856969.
* 2-Polyprenyl-6-methoxyphenol <=> 2-Polyprenyl-6-methoxy-1,4-benzoquinone. 2-Polyprenyl-6-methoxyphenol + Oxygen <=> 2-Polyprenyl-6-methoxy-1,4-benzoquinone + H2O (R08773, EC 1.14.13.-). Catalysed by 4-hydroxy-3-polyprenylbenzoate 5-hydroxylase / 2-methoxy-6-polyprenylphenol 4-hydroxylase: Coq6.
* 2-Polyprenyl-6-methoxy-1,4-benzoquinone <=> 2-Polyprenyl-3-methyl-6-methoxy-1,4-benzoquinone. 2-Polyprenyl-6-methoxy-1,4-benzoquinone + S-Adenosyl-L-methionine <=> 2-Polyprenyl-3-methyl-6-methoxy-1,4-benzoquinone + S-Adenosyl-L-homocysteine (R08774). Catalysed by 2-methoxy-6-polyprenyl-1,4-benzoquinol methylase: Coq5.
* 2-Polyprenyl-3-methyl-6-methoxy-1,4-benzoquinone <=> 2-Polyprenyl-3-methyl-5-hydroxy-6-methoxy-1,4-benzoquinone. 2-Polyprenyl-3-methyl-6-methoxy-1,4-benzoquinone + Reduced acceptor + Oxygen <=> 2-Polyprenyl-3-methyl-5-hydroxy-6-methoxy-1,4-benzoquinone + Acceptor + H2O (R08775, EC 1.14.13.-). Catalysed by 3-demethoxyubiquinol 3-hydroxylase: Coq7.
* 2-Polyprenyl-3-methyl-5-hydroxy-6-methoxy-1,4-benzoquinone <=> Ubiquinone. 2-Polyprenyl-3-methyl-5-hydroxy-6-methoxy-1,4-benzoquinone + S-Adenosyl-L-methionine <=> Ubiquinone + S-Adenosyl-L-homocysteine (R08781, EC 2.1.1.64). Catalysed by polyprenyldihydroxybenzoate methyltransferase / 3-demethylubiquinol 3-O-methyltransferase: Coq3.
* 2-Polyprenyl-3-methyl-6-methoxy-1,4-benzoquinone <=> 2-Polyprenyl-3-methyl-5-hydroxy-6-methoxy-1,4-benzoquinone. 2-Polyprenyl-3-methyl-6-methoxy-1,4-benzoquinone + NADH + Oxygen <=> 2-Polyprenyl-3-methyl-5-hydroxy-6-methoxy-1,4-benzoquinone + NAD+ + H2O (R13408, EC 1.14.13.253). Catalysed by 3-demethoxyubiquinone 3-hydroxylase (NADH): Coq7.
* D-Fructose 6-phosphate <=> D-Fructose 1,6-bisphosphate. ATP + D-Fructose 6-phosphate <=> ADP + D-Fructose 1,6-bisphosphate (R00756, EC 2.7.1.11). Catalysed by 6-phosphofructokinase 1: Pfk (122860758).
* D-Fructose 1,6-bisphosphate <=> Glycerone phosphate + D-Glyceraldehyde 3-phosphate (R01068, EC 4.1.2.13). Catalysed by fructose-bisphosphate aldolase, class I: 122851881, 122851882.
* D-Glyceraldehyde 3-phosphate <=> Glycerone phosphate (R01015, EC 5.3.1.1). Catalysed by triosephosphate isomerase (TIM): Tpi (122848446).
* D-Glyceraldehyde 3-phosphate <=> 3-Phospho-D-glyceroyl phosphate. D-Glyceraldehyde 3-phosphate + Orthophosphate + NAD+ <=> 3-Phospho-D-glyceroyl phosphate + NADH + H+ (R01061, EC 1.2.1.12). Catalysed by glyceraldehyde 3-phosphate dehydrogenase (phosphorylating): 122855307.
* D-Glyceraldehyde 3-phosphate + D-Fructose 6-phosphate <=> D-Erythrose 4-phosphate + D-Xylulose 5-phosphate. D-Fructose 6-phosphate + D-Glyceraldehyde 3-phosphate <=> D-Erythrose 4-phosphate + D-Xylulose 5-phosphate (R01067, EC 2.2.1.1). Catalysed by transketolase: 122857854.
* D-Glyceraldehyde 3-phosphate + Sedoheptulose 7-phosphate <=> D-Xylulose 5-phosphate + D-Ribose 5-phosphate. Sedoheptulose 7-phosphate + D-Glyceraldehyde 3-phosphate <=> D-Ribose 5-phosphate + D-Xylulose 5-phosphate (R01641, EC 2.2.1.1). Catalysed by transketolase: 122857854.
* D-Ribose 5-phosphate <=> 5-Phospho-alpha-D-ribose 1-diphosphate. ATP + D-Ribose 5-phosphate <=> AMP + 5-Phospho-alpha-D-ribose 1-diphosphate (R01049, EC 2.7.6.1). Catalysed by ribose-phosphate pyrophosphokinase: Prps (122856639).
* D-Ribose 5-phosphate <=> D-Ribulose 5-phosphate (R01056, EC 5.3.1.6). Catalysed by ribose 5-phosphate isomerase A: Rpi (122848872).
* D-Glyceraldehyde 3-phosphate + Sedoheptulose 7-phosphate <=> D-Erythrose 4-phosphate + D-Fructose 6-phosphate. Sedoheptulose 7-phosphate + D-Glyceraldehyde 3-phosphate <=> D-Erythrose 4-phosphate + D-Fructose 6-phosphate (R08575, EC 2.2.1.2). Catalysed by transaldolase: Taldo (122859509).
* D-Fructose 6-phosphate <=> D-Fructose 1,6-bisphosphate. D-Fructose 1,6-bisphosphate + H2O <=> D-Fructose 6-phosphate + Orthophosphate (R00762, EC 3.1.3.11). Catalysed by fructose-1,6-bisphosphatase I: fbp (122848904).
* L-2-Aminoadipate <=> 2-Oxoadipate. L-2-Aminoadipate + 2-Oxoglutarate <=> 2-Oxoadipate + L-Glutamate (R01939, EC 2.6.1.39). Catalysed by kynurenine/2-aminoadipate aminotransferase: 122853423.
* 2-Oxoadipate <=> Glutaryl-CoA. 2-Oxoadipate + CoA + NAD+ <=> Glutaryl-CoA + CO2 + NADH + H+ (R01933, EC 1.2.1.-). Catalysed by dihydrolipoyl dehydrogenase: 122848703, 122860045; 2-oxoglutarate dehydrogenase E2 component (dihydrolipoamide succinyltransferase): 122854781; 2-oxoadipate dehydrogenase E1 component: 122857491.
* Glutaryl-CoA <=> Crotonoyl-CoA. Glutaryl-CoA + Electron-transferring flavoprotein <=> Crotonoyl-CoA + Reduced electron-transferring flavoprotein + CO2 (R02488, EC 1.3.8.6). Catalysed by glutaryl-CoA dehydrogenase: 122855667.
* L-2-Aminoadipate 6-semialdehyde <=> N6-(L-1,3-Dicarboxypropyl)-L-lysine. N6-(L-1,3-Dicarboxypropyl)-L-lysine + NAD+ + H2O <=> L-Glutamate + L-2-Aminoadipate 6-semialdehyde + NADH + H+ (R02313, EC 1.5.1.9). Catalysed by alpha-aminoadipic semialdehyde synthase: LKRSDH (122850241).
* N6-(L-1,3-Dicarboxypropyl)-L-lysine <=> L-Lysine. N6-(L-1,3-Dicarboxypropyl)-L-lysine + NADP+ + H2O <=> L-Lysine + 2-Oxoglutarate + NADPH + H+ (R00716, EC 1.5.1.8). Catalysed by alpha-aminoadipic semialdehyde synthase: LKRSDH.
* L-2-Aminoadipate <=> L-2-Aminoadipate 6-semialdehyde. L-2-Aminoadipate 6-semialdehyde + NAD+ + H2O <=> L-2-Aminoadipate + NADH + H+ (R03102, EC 1.2.1.31). Catalysed by aldehyde dehydrogenase family 7 member A1: Aldh7A1.
* L-2-Aminoadipate <=> L-2-Aminoadipate 6-semialdehyde. L-2-Aminoadipate 6-semialdehyde + NADP+ + H2O <=> L-2-Aminoadipate + NADPH + H+ (R03103, EC 1.2.1.31). Catalysed by aldehyde dehydrogenase family 7 member A1: Aldh7A1.
* Cephalosporin C <=> (7R)-7-(5-Carboxy-5-oxopentanoyl)aminocephalosporinate. Cephalosporin C + H2O + Oxygen <=> (7R)-7-(5-Carboxy-5-oxopentanoyl)aminocephalosporinate + Ammonia + Hydrogen peroxide (R07400, EC 1.4.3.3). Catalysed by D-amino-acid oxidase: Daao2 (122858258).
* S-Adenosyl-L-methionine <=> S-Adenosylmethioninamine. S-Adenosyl-L-methionine + H+ <=> S-Adenosylmethioninamine + CO2 (R00178, EC 4.1.1.50). Catalysed by S-adenosylmethionine decarboxylase: SamDC (122860399).
* L-Arginine <=> Urea + L-Ornithine. L-Arginine + H2O <=> L-Ornithine + Urea (R00551, EC 3.5.3.1). Catalysed by arginase: arg (122847582).
* L-Arginine <=> L-Citrulline. 2 L-Arginine + 4 Oxygen + 3 NADPH + 3 H+ <=> 2 Nitric oxide + 2 L-Citrulline + 3 NADP+ + 4 H2O (R00557, EC 1.14.13.39). Catalysed by nitric-oxide synthase, brain: Nos (122848352).
* Isocitrate <=> 2-Oxoglutarate. Isocitrate + NAD+ <=> 2-Oxoglutarate + CO2 + NADH + H+ (R00709, EC 1.1.1.41). Catalysed by isocitrate dehydrogenase (NAD+): Idh3b (122849026), Idh3a (122851236), Idh3g (122859121).
* Isocitrate <=> Oxalosuccinate. Isocitrate + NADP+ <=> Oxalosuccinate + NADPH + H+ (R01899, EC 1.1.1.42). Catalysed by isocitrate dehydrogenase: Idh (122853146).
* Oxalosuccinate <=> 2-Oxoglutarate. Oxalosuccinate <=> 2-Oxoglutarate + CO2 (R00268, EC 1.1.1.42). Catalysed by isocitrate dehydrogenase: Idh.
* (S)-Malate <=> Fumarate. (S)-Malate <=> Fumarate + H2O (R01082, EC 4.2.1.2). Catalysed by fumarate hydratase, class II: 122847578.
* D-Glucose 1-phosphate <=> alpha-D-Glucose 6-phosphate (R00959, EC 5.4.2.2). Catalysed by phosphoglucomutase: Pgm1 (122849174); phosphoglucomutase / phosphopentomutase: Pgm2a (122857910).
* alpha-D-Glucose 6-phosphate <=> beta-D-Glucose 6-phosphate (R02739, EC 5.1.3.15, 5.3.1.9). Catalysed by glucose-6-phosphate 1-epimerase: 122852649, 122852663; glucose-6-phosphate isomerase: Pgi (122858321).
* beta-D-Glucose 6-phosphate <=> D-Glucono-1,5-lactone 6-phosphate. beta-D-Glucose 6-phosphate + NADP+ <=> D-Glucono-1,5-lactone 6-phosphate + NADPH + H+ (R02736, EC 1.1.1.363, 1.1.1.49). Catalysed by glucose-6-phosphate 1-dehydrogenase: Zw (122851536).
* D-Glucono-1,5-lactone 6-phosphate <=> 6-Phospho-D-gluconate. D-Glucono-1,5-lactone 6-phosphate + H2O <=> 6-Phospho-D-gluconate (R02035, EC 3.1.1.31). Catalysed by 6-phosphogluconolactonase: Pgls (122856874).
* 6-Phospho-D-gluconate <=> D-Ribulose 5-phosphate. 6-Phospho-D-gluconate + NADP+ <=> D-Ribulose 5-phosphate + CO2 + NADPH + H+ (R01528, EC 1.1.1.44). Catalysed by 6-phosphogluconate dehydrogenase: Pgd (122859242).
* 6-Phospho-D-gluconate <=> D-Ribulose 5-phosphate. 6-Phospho-D-gluconate + NAD+ <=> D-Ribulose 5-phosphate + CO2 + NADH + H+ (R10221, EC 1.1.1.343). Catalysed by 6-phosphogluconate dehydrogenase: Pgd.
* beta-D-Glucose 6-phosphate <=> D-Glucono-1,5-lactone 6-phosphate. beta-D-Glucose 6-phosphate + NAD+ <=> D-Glucono-1,5-lactone 6-phosphate + NADH + H+ (R10907, EC 1.1.1.363). Catalysed by glucose-6-phosphate 1-dehydrogenase: Zw.
* alpha-D-Glucose 6-phosphate <=> beta-D-Fructose 6-phosphate (R02740, EC 5.3.1.9). Catalysed by glucose-6-phosphate isomerase: Pgi.
* alpha-D-Glucose 6-phosphate <=> D-Fructose 6-phosphate (R13199, EC 5.3.1.9). Catalysed by glucose-6-phosphate isomerase: Pgi.
* D-Glucose 1-phosphate <=> D-Glucose 6-phosphate (R08639, EC 5.4.2.2). Catalysed by phosphoglucomutase: Pgm1.
* D-Glucose 6-phosphate <=> D-Glucose. ATP + D-Glucose <=> ADP + D-Glucose 6-phosphate (R00299, EC 2.7.1.1). Catalysed by hexokinase: 122854463, Hex-A (122860981).
* D-Glucose <=> D-Glucono-1,5-lactone. D-Glucose + Quinone <=> D-Glucono-1,5-lactone + Hydroquinone (R00305, EC 1.1.5.9). Catalysed by glucose 1-dehydrogenase (FAD, quinone): 122851860, 122852246, 122859004, 122859005, 122859006, 122860618.
* D-Glucono-1,5-lactone <=> D-Gluconic acid. D-Glucono-1,5-lactone + H2O <=> D-Gluconic acid (R01519, EC 3.1.1.17). Catalysed by gluconolactonase: 122852010, 122855390.
* D-Glucose 6-phosphate <=> D-Fructose 6-phosphate (R00771, EC 5.3.1.9). Catalysed by glucose-6-phosphate isomerase: Pgi.
* D-Glucose 6-phosphate <=> 1D-myo-Inositol 3-phosphate (R07324, EC 5.5.1.4). Catalysed by myo-inositol-1-phosphate synthase: Inos (122861084).
* 1D-myo-Inositol 3-phosphate <=> myo-Inositol. 1D-myo-Inositol 3-phosphate + H2O <=> myo-Inositol + Orthophosphate (R01187, EC 3.1.3.25). Catalysed by myo-inositol-1(or 4)-monophosphatase: 122854085, 122854107, 122854118, 122856865.
* Starch <=> D-Glucose 1-phosphate. Starch + Orthophosphate <=> Amylose + D-Glucose 1-phosphate (R02111, EC 2.4.1.1). Catalysed by glycogen phosphorylase: Glyp (122860344); glycogen debranching enzyme: 122848710.
* Starch <=> Maltose + Dextrin. Starch <=> Dextrin + Maltose (R02112, EC 3.2.1.1). Catalysed by alpha-amylase: 122847356, 122851002.
* Maltodextrin <=> Maltose. Maltodextrin + H2O <=> Maltose (R11262, EC 3.2.1.1). Catalysed by alpha-amylase: 122847356, 122851002.
* alpha,alpha-Trehalose <=> D-Glucose. alpha,alpha-Trehalose + H2O <=> 2 D-Glucose (R00010, EC 3.2.1.28). Catalysed by alpha,alpha-trehalase: 122853404, 122860923.
* Succinate <=> Succinyl-CoA. GTP + Succinate + CoA <=> GDP + Orthophosphate + Succinyl-CoA (R00432, EC 6.2.1.4). Catalysed by succinyl-CoA synthetase alpha subunit: Scsalpha1 (122854329); succinyl-CoA synthetase beta subunit: ScsbetaG (122857659).
* Succinate <=> Succinyl-CoA. ITP + Succinate + CoA <=> IDP + Orthophosphate + Succinyl-CoA (R00727, EC 6.2.1.4). Catalysed by succinyl-CoA synthetase alpha subunit: Scsalpha1; succinyl-CoA synthetase beta subunit: ScsbetaG.
* Succinate <=> Fumarate. Quinone + Succinate <=> Hydroquinone + Fumarate (R02164, EC 1.3.5.1). Catalysed by succinate dehydrogenase (ubiquinone) flavoprotein subunit: SdhA (122860566), 122860567; succinate dehydrogenase (ubiquinone) iron-sulfur subunit: SdhB (122848439), 122848933; succinate dehydrogenase (ubiquinone) cytochrome b560 subunit: 122859564; succinate dehydrogenase (ubiquinone) membrane anchor subunit: SdhD (122860359).
* L-Threonine <=> Glycine. L-Threonine <=> Glycine + Acetaldehyde (R00751, EC 4.1.2.48). Catalysed by threonine aldolase: 122860951.
* Fe-coproporphyrin III <=> Coproporphyrin III. Fe-coproporphyrin III + 2 H+ <=> Coproporphyrin III + Fe2+ (R11329, EC 4.99.1.9). Catalysed by protoporphyrin/coproporphyrin ferrochelatase: FeCH.
* Aminofructose 6-phosphate <=> Iminoerythrose 4-phosphate. Aminofructose 6-phosphate + D-Ribose 5-phosphate <=> Iminoerythrose 4-phosphate + Sedoheptulose 7-phosphate (R06590, EC 2.2.1.1). Catalysed by transketolase: 122857854.
* AMP <=> ADP. ATP + AMP <=> 2 ADP (R00127, EC 2.7.4.3). Catalysed by adenylate kinase: 122847726, Ak2 (122853488), Ak1 (122858903); adenylate kinase: Ak6 (122852688).
* AMP <=> IMP. AMP + H2O <=> IMP + Ammonia (R00181, EC 3.5.4.6). Catalysed by AMP deaminase: AMPdeam (122856022).
* IMP <=> 1-(5'-Phosphoribosyl)-5-formamido-4-imidazolecarboxamide. IMP + H2O <=> 1-(5'-Phosphoribosyl)-5-formamido-4-imidazolecarboxamide (R01127, EC 3.5.4.10). Catalysed by phosphoribosylaminoimidazolecarboxamide formyltransferase / IMP cyclohydrolase: 122849872.
* IMP <=> Xanthosine 5'-phosphate. IMP + NAD+ + H2O <=> Xanthosine 5'-phosphate + NADH + H+ (R01130, EC 1.1.1.205). Catalysed by IMP dehydrogenase: ras (122860513).
* Xanthosine 5'-phosphate <=> Xanthosine. Xanthosine 5'-phosphate + H2O <=> Xanthosine + Orthophosphate (R02719, EC 3.1.3.5). Catalysed by 5'-nucleotidase: Nt5b (122849490); 5'-nucleotidase: 122850344, 122851904, 122852762, 122853223.
* Xanthosine <=> Xanthine. Xanthosine + Orthophosphate <=> Xanthine + alpha-D-Ribose 1-phosphate (R02297, EC 2.4.2.1). Catalysed by purine-nucleoside phosphorylase: 122847560, 122856481.
* AMP <=> ADP. Nucleoside triphosphate + AMP <=> NDP + ADP (R00333, EC 2.7.4.10). Catalysed by nucleoside-triphosphate--adenylate kinase: Ak3 (122854616).
* Sulfate <=> Adenylyl sulfate. ATP + Sulfate <=> Diphosphate + Adenylyl sulfate (R00529, EC 2.7.7.4). Catalysed by 3'-phosphoadenosine 5'-phosphosulfate synthase: Papss (122860408).
* L-Asparagine <=> L-Aspartate. ATP + L-Aspartate + L-Glutamine + H2O <=> AMP + Diphosphate + L-Asparagine + L-Glutamate (R00578, EC 6.3.5.4). Catalysed by asparagine synthase (glutamine-hydrolysing): AsnS (122858598).
* N-Acetylornithine <=> L-Ornithine. N-Acetylornithine + H2O <=> Acetate + L-Ornithine (R00669, EC 3.5.1.14). Catalysed by aminoacylase: 122848000, 122848393, 122848968.
* (S)-Lactate <=> Pyruvate. (S)-Lactate + NAD+ <=> Pyruvate + NADH + H+ (R00703, EC 1.1.1.27). Catalysed by L-lactate dehydrogenase: 122856724, 122856725, 122856726, 122856727.
* Ethanol <=> Acetaldehyde. Ethanol + NADP+ <=> Acetaldehyde + NADPH + H+ (R00746, EC 1.1.1.2). Catalysed by alcohol dehydrogenase (NADP+): 122852344, 122855720.
* Ethanol <=> Acetaldehyde. Ethanol + NAD+ <=> Acetaldehyde + NADH + H+ (R00754, EC 1.1.1.1). Catalysed by S-(hydroxymethyl)glutathione dehydrogenase / alcohol dehydrogenase: Fdh (122854477).
* 5-Phosphoribosylamine <=> 5-Phospho-alpha-D-ribose 1-diphosphate. 5-Phosphoribosylamine + Diphosphate + L-Glutamate <=> L-Glutamine + 5-Phospho-alpha-D-ribose 1-diphosphate + H2O (R01072, EC 2.4.2.14). Catalysed by amidophosphoribosyltransferase: 122858383.
* L-Leucine <=> 4-Methyl-2-oxopentanoate. L-Leucine + 2-Oxoglutarate <=> 4-Methyl-2-oxopentanoate + L-Glutamate (R01090, EC 2.6.1.42). Catalysed by branched-chain amino acid aminotransferase: Bcat.
* Butanoyl-CoA <=> Crotonoyl-CoA. Butanoyl-CoA + FAD <=> FADH2 + Crotonoyl-CoA (R01175, EC 1.3.3.6, 1.3.8.1, 1.3.8.7). Catalysed by acyl-CoA oxidase: ACOX1, 122858314; butyryl-CoA dehydrogenase: Arc42 (122848925); acyl-CoA dehydrogenase: Mcad (122856638); short-chain 2-methylacyl-CoA dehydrogenase: 122848924.
* alpha-D-Glucose <=> beta-D-Glucose (R01602, EC 5.1.3.3). Catalysed by aldose 1-epimerase: 122853087, 122855636, 122858642.
* beta-D-Glucose <=> beta-D-Glucose 6-phosphate. ATP + beta-D-Glucose <=> ADP + beta-D-Glucose 6-phosphate (R01600, EC 2.7.1.1). Catalysed by hexokinase: 122854463, Hex-A.
* beta-D-Glucose <=> beta-D-Glucose 6-phosphate. beta-D-Glucose + ADP <=> beta-D-Glucose 6-phosphate + AMP (R09086, EC 2.7.1.147). Catalysed by ADP-dependent glucokinase: 122852803.
* alpha-D-Glucose <=> alpha-D-Glucose 6-phosphate. ATP + alpha-D-Glucose <=> ADP + alpha-D-Glucose 6-phosphate (R01786, EC 2.7.1.1). Catalysed by hexokinase: 122854463, Hex-A.
* 2-Hexaprenyl-3-methyl-5-hydroxy-6-methoxy-1,4-benzoquinone <=> Ubiquinone-6. 2-Hexaprenyl-3-methyl-5-hydroxy-6-methoxy-1,4-benzoquinone + S-Adenosyl-L-methionine <=> Ubiquinone-6 + S-Adenosyl-L-homocysteine (R02175, EC 2.1.1.64). Catalysed by polyprenyldihydroxybenzoate methyltransferase / 3-demethylubiquinol 3-O-methyltransferase: Coq3.
* Bilirubin <=> Bilirubin beta-diglucuronide. 2 UDP-glucuronate + Bilirubin <=> 2 UDP + Bilirubin beta-diglucuronide (R02389, EC 2.4.1.17). Catalysed by glucuronosyltransferase: 122850125, 122851013, 122852396, 122853658, 122854031, 122855360, 122855405, 122855529, 122859725, 122860210, 122860991.
* Bilirubin beta-diglucuronide <=> D-Urobilinogen. Bilirubin beta-diglucuronide + 2 H2O + 3 Reduced acceptor <=> D-Urobilinogen + 2 D-Glucuronate + 3 Acceptor (R04979, EC 3.2.1.31). Catalysed by beta-glucuronidase: 122857131.
* Bilirubin <=> Biliverdin. Bilirubin + NAD+ <=> Biliverdin + NADH + H+ (R02391, EC 1.3.1.24). Catalysed by biliverdin reductase / flavin reductase: 122854794.
* Bilirubin <=> Biliverdin. Bilirubin + NADP+ <=> Biliverdin + NADPH + H+ (R02393, EC 1.3.1.24). Catalysed by biliverdin reductase / flavin reductase: 122854794.
* Long-chain acyl-CoA <=> Long-chain alcohol. Long-chain acyl-CoA + 2 NADPH + 2 H+ <=> Long-chain alcohol + 2 NADP+ + CoA (R10104, EC 1.2.1.84). Catalysed by alcohol-forming fatty acyl-CoA reductase: 122847849, 122852149, 122854548, 122854696, 122854697, 122854698, 122855749, 122855750, 122856682, 122856683, 122856684, 122856803, 122858436, 122858767, 122858768, 122858769, FAR1 (122858770), 122858772, 122860549.
* (S)-3-Hydroxybutanoyl-CoA <=> Crotonoyl-CoA. (S)-3-Hydroxybutanoyl-CoA <=> Crotonoyl-CoA + H2O (R03026, EC 4.2.1.17). Catalysed by enoyl-CoA hydratase: Echs1 (122858818); enoyl-CoA hydratase / long-chain 3-hydroxyacyl-CoA dehydrogenase: Mtpalpha (122860743).
* (S)-2-Methylbutanoyl-CoA <=> 2-Methylbut-2-enoyl-CoA. (S)-2-Methylbutanoyl-CoA + Acceptor <=> 2-Methylbut-2-enoyl-CoA + Reduced acceptor (R03172, EC 1.3.8.1, 1.3.8.5, 1.3.8.7). Catalysed by butyryl-CoA dehydrogenase: Arc42; acyl-CoA dehydrogenase: Mcad; short-chain 2-methylacyl-CoA dehydrogenase: 122848924.
* Links (S)-2-Methylbutanoyl-CoA and CoA. (S)-2-Methylbutanoyl-CoA + Enzyme N6-(dihydrolipoyl)lysine <=> CoA + [Dihydrolipoyllysine-residue (2-methylpropanoyl)transferase] S-(2-methylbutanoyl)dihydrolipoyllysine (R03174, EC 2.3.1.168). Catalysed by 2-oxoisovalerate dehydrogenase E2 component (dihydrolipoyl transacylase): Dbct (122859149).
* (2E,6E)-Farnesol <=> 2-trans,6-trans-Farnesal. (2E,6E)-Farnesol + NADP+ <=> 2-trans,6-trans-Farnesal + NADPH + H+ (R03264, EC 1.1.1.216). Catalysed by NADP+-dependent farnesol dehydrogenase: 122851775, 122857924, 122857925.
* 5-Phosphoribosylamine <=> 5'-Phosphoribosylglycinamide. ATP + 5-Phosphoribosylamine + Glycine <=> ADP + Orthophosphate + 5'-Phosphoribosylglycinamide (R04144, EC 6.3.4.13). Catalysed by phosphoribosylamine--glycine ligase / phosphoribosylglycinamide formyltransferase / phosphoribosylformylglycinamidine cyclo-ligase: Gart (122848935).
* 5'-Phosphoribosylglycinamide <=> 5'-Phosphoribosyl-N-formylglycinamide. 10-Formyltetrahydrofolate + 5'-Phosphoribosylglycinamide <=> Tetrahydrofolate + 5'-Phosphoribosyl-N-formylglycinamide (R04325, EC 2.1.2.2). Catalysed by phosphoribosylamine--glycine ligase / phosphoribosylglycinamide formyltransferase / phosphoribosylformylglycinamidine cyclo-ligase: Gart.
* 5'-Phosphoribosyl-N-formylglycinamide <=> 2-(Formamido)-N1-(5'-phosphoribosyl)acetamidine. ATP + 5'-Phosphoribosyl-N-formylglycinamide + L-Glutamine + H2O <=> ADP + Orthophosphate + 2-(Formamido)-N1-(5'-phosphoribosyl)acetamidine + L-Glutamate (R04463, EC 6.3.5.3). Catalysed by phosphoribosylformylglycinamidine synthase: Pfas (122847505).
* 2-(Formamido)-N1-(5'-phosphoribosyl)acetamidine <=> Aminoimidazole ribotide. ATP + 2-(Formamido)-N1-(5'-phosphoribosyl)acetamidine <=> ADP + Orthophosphate + Aminoimidazole ribotide (R04208, EC 6.3.3.1). Catalysed by phosphoribosylamine--glycine ligase / phosphoribosylglycinamide formyltransferase / phosphoribosylformylglycinamidine cyclo-ligase: Gart.
* 1-(5-Phospho-D-ribosyl)-5-amino-4-imidazolecarboxylate <=> Aminoimidazole ribotide. 1-(5-Phospho-D-ribosyl)-5-amino-4-imidazolecarboxylate <=> Aminoimidazole ribotide + CO2 (R04209, EC 4.1.1.21). Catalysed by phosphoribosylaminoimidazole carboxylase / phosphoribosylaminoimidazole-succinocarboxamide synthase: Paics (122859183).
* 1-(5-Phospho-D-ribosyl)-5-amino-4-imidazolecarboxylate <=> 1-(5'-Phosphoribosyl)-5-amino-4-(N-succinocarboxamide)-imidazole. ATP + 1-(5-Phospho-D-ribosyl)-5-amino-4-imidazolecarboxylate + L-Aspartate <=> ADP + Orthophosphate + 1-(5'-Phosphoribosyl)-5-amino-4-(N-succinocarboxamide)-imidazole (R04591, EC 6.3.2.6). Catalysed by phosphoribosylaminoimidazole carboxylase / phosphoribosylaminoimidazole-succinocarboxamide synthase: Paics.
* 1-(5'-Phosphoribosyl)-5-amino-4-(N-succinocarboxamide)-imidazole <=> 1-(5'-Phosphoribosyl)-5-amino-4-imidazolecarboxamide. 1-(5'-Phosphoribosyl)-5-amino-4-(N-succinocarboxamide)-imidazole <=> Fumarate + 1-(5'-Phosphoribosyl)-5-amino-4-imidazolecarboxamide (R04559, EC 4.3.2.2). Catalysed by adenylosuccinate lyase: Adsl (122852873).
* 1-(5'-Phosphoribosyl)-5-amino-4-imidazolecarboxamide <=> 1-(5'-Phosphoribosyl)-5-formamido-4-imidazolecarboxamide. 10-Formyltetrahydrofolate + 1-(5'-Phosphoribosyl)-5-amino-4-imidazolecarboxamide <=> Tetrahydrofolate + 1-(5'-Phosphoribosyl)-5-formamido-4-imidazolecarboxamide (R04560, EC 2.1.2.3). Catalysed by phosphoribosylaminoimidazolecarboxamide formyltransferase / IMP cyclohydrolase: 122849872.
* (2S,3S)-3-Hydroxy-2-methylbutanoyl-CoA <=> 2-Methylacetoacetyl-CoA. (2S,3S)-3-Hydroxy-2-methylbutanoyl-CoA + NAD+ <=> 2-Methylacetoacetyl-CoA + NADH + H+ (R04203, EC 1.1.1.178, 1.1.1.35). Catalysed by 3-hydroxyacyl-CoA dehydrogenase / 3-hydroxy-2-methylbutyryl-CoA dehydrogenase: 122853371, 122855531, 122855533, scu (122856582).
* (2S,3S)-3-Hydroxy-2-methylbutanoyl-CoA <=> 2-Methylbut-2-enoyl-CoA. (2S,3S)-3-Hydroxy-2-methylbutanoyl-CoA <=> 2-Methylbut-2-enoyl-CoA + H2O (R04204, EC 4.2.1.17). Catalysed by enoyl-CoA hydratase: Echs1; enoyl-CoA hydratase / long-chain 3-hydroxyacyl-CoA dehydrogenase: Mtpalpha.
* 1,7-Dimethylxanthine <=> 1,7-Dimethyluric acid. 1,7-Dimethylxanthine + Oxygen + H2O <=> 1,7-Dimethyluric acid + Hydrogen peroxide (R07977, EC 1.17.3.2). Catalysed by xanthine dehydrogenase/oxidase: ry (122851194).
* alpha-D-Glucose <=> alpha-D-Glucose 6-phosphate. alpha-D-Glucose + ADP <=> alpha-D-Glucose 6-phosphate + AMP (R09085, EC 2.7.1.147). Catalysed by ADP-dependent glucokinase: 122852803.
* Very-long-chain (3R)-3-hydroxyacyl-CoA <=> Very-long-chain 3-oxoacyl-CoA. Very-long-chain (3R)-3-hydroxyacyl-CoA + NADP+ <=> Very-long-chain 3-oxoacyl-CoA + NADPH + H+ (R10826, EC 1.1.1.330). Catalysed by 17beta-estradiol 17-dehydrogenase / very-long-chain 3-oxoacyl-CoA reductase: 122860310, 122860311.
* Very-long-chain (3R)-3-hydroxyacyl-CoA <=> Very-long-chain trans-2,3-dehydroacyl-CoA. Very-long-chain (3R)-3-hydroxyacyl-CoA <=> Very-long-chain trans-2,3-dehydroacyl-CoA + H2O (R10827, EC 4.2.1.134). Catalysed by very-long-chain (3R)-3-hydroxyacyl-CoA dehydratase: 122847549, 122847550, Hacd2 (122859603).
* Very-long-chain trans-2,3-dehydroacyl-CoA <=> Very-long-chain acyl-CoA. Very-long-chain acyl-CoA + NADP+ <=> Very-long-chain trans-2,3-dehydroacyl-CoA + NADPH + H+ (R10828, EC 1.3.1.93). Catalysed by very-long-chain enoyl-CoA reductase: Sc2 (122851250).
* UDP-glucose <=> D-Glucose 1-phosphate. UTP + D-Glucose 1-phosphate <=> Diphosphate + UDP-glucose (R00289, EC 2.7.7.9). Catalysed by UTP--glucose-1-phosphate uridylyltransferase: UGP (122859413).
* UDP-glucose <=> Amylose. UDP-glucose + Amylose <=> UDP + Amylose (R00292, EC 2.4.1.11). Catalysed by glycogen synthase: GlyS (122858672).
* D-Fructose <=> D-Fructose 6-phosphate. ATP + D-Fructose <=> ADP + D-Fructose 6-phosphate (R00760, EC 2.7.1.1). Catalysed by hexokinase: 122854463, Hex-A.
* Sucrose <=> D-Fructose. Sucrose + H2O <=> D-Fructose + D-Glucose (R00801, EC 3.2.1.20). Catalysed by alpha-glucosidase: 122847540, 122855437, 122858930, 122858932, 122858933, 122859673, 122859690, 122859717, 122859718, 122859719; lysosomal alpha-glucosidase: 122854632.
* UDP-glucose <=> alpha,alpha'-Trehalose 6-phosphate. UDP-glucose + alpha-D-Glucose 6-phosphate <=> UDP + alpha,alpha'-Trehalose 6-phosphate (R02737, EC 2.4.1.15). Catalysed by trehalose 6-phosphate synthase/phosphatase: Tps1 (122860379).
* alpha,alpha'-Trehalose 6-phosphate <=> alpha,alpha-Trehalose. alpha,alpha'-Trehalose 6-phosphate + H2O <=> alpha,alpha-Trehalose + Orthophosphate (R02778, EC 3.1.3.12). Catalysed by trehalose 6-phosphate synthase/phosphatase: Tps1.
* (S)-3-Methyl-2-oxopentanoic acid + Enzyme N6-(lipoyl)lysine <=> [Dihydrolipoyllysine-residue (2-methylpropanoyl)transferase] S-(2-methylbutanoyl)dihydrolipoyllysine + CO2 (R04225, EC 1.2.4.4). Catalysed by 2-oxoisovalerate dehydrogenase E1 component subunit alpha: BckdhA (122855869); 2-oxoisovalerate dehydrogenase E1 component subunit beta: BckdhB (122852493).
* Prephytoene diphosphate <=> all-trans-Phytoene + Diphosphate (R07270, EC 2.5.1.32). Catalysed by 15-cis-phytoene synthase / lycopene beta-cyclase: 122854487.
* Enzyme N6-(dihydrolipoyl)lysine + NAD+ <=> Enzyme N6-(lipoyl)lysine + NADH + H+ (R07618, EC 1.8.1.4). Catalysed by dihydrolipoyl dehydrogenase: 122848703, 122860045.

[Other genes on the map]
* 122850708: putative inositol monophosphatase 3 [K15759; EC 3.1.3.7]

[Modules complete in this genome]
* C10-C20 isoprenoid biosynthesis, non-plant eukaryotes (M00367)
* C5 isoprenoid biosynthesis, mevalonate pathway (M00095)
* Lycopene biosynthesis, geranylgeranyl-PP => lycopene (M00097)
* Heme biosynthesis, animals and fungi, glycine => heme (M00868)
